Ubiquinone and other terpenoid-quinone biosynthesis in an organism or community that the file does not name
Subsystem of BF_SR_Cellulose (itsamit/BovineGut), a genome-scale metabolic model of an organism or community that the file does not name. It holds 14 reactions and 9 genes.
The model file names no subsystems; reactions are grouped by the subsystem or pathway that their identifiers have in BiGG, VMH, KEGG or MetaCyc, so a group may be only a fragment of its pathway.

1. L-Tyrosine:2-oxoglutarate aminotransferase, EC 2.6.1.1, 2.6.1.5, 2.6.1.57
   2-Oxoglutarate + L-Tyrosine ⇌ L-Glutamate + p-hydroxyphenylpyruvate  (c0sr)
   Genes: fig|6666666.1104745.peg.889 or fig|6666666.1104745.peg.1314 or fig|6666666.1104745.peg.2901 or fig|6666666.1104745.peg.2553 or fig|6666666.1104745.peg.2901 or fig|6666666.1104745.peg.2553 or (unknown gene and (fig|6666666.1104745.peg.2516))

2. all trans octaprenyl diphosphate 4 hydroxybenzoate 3 octaprenyltransferase, EC 2.5.1.-, 2.5.1.39
   Farnesylfarnesylgeraniol + 4-Hydroxybenzoate ⇌ 3-Octaprenyl-4-hydroxybenzoate + H+ + PPi  (c0sr)
   Genes: unknown gene

3. 3 octaprenyl 4 hydroxybenzoate carboxy lyase, EC 4.1.1.-
   3-Octaprenyl-4-hydroxybenzoate + H+ → 2-Octaprenylphenol + CO2  (c0sr)
   Genes: unknown gene

4. S adenosyl L methionine 3 all trans octaprenylbenzene 1 2 diol 2 O methyltransferase, EC 2.1.1.222
   2-Octaprenyl-6-hydroxyphenol + S-Adenosyl-L-methionine → S-Adenosyl-homocysteine + H+ + 2-Octaprenyl-6-methoxyphenol  (c0sr)
   Genes: unknown gene

5. rxn03397_c0sr, EC 2.1.1.201
   S-Adenosyl-L-methionine + 2-Octaprenyl-6-methoxy-1,4-benzoquinone → H+ + 2-Octaprenyl-3-methyl-6-methoxy-1,4-benzoquinone + S-Adenosyl-homocysteine  (c0sr)
   Genes: unknown gene

6. 2 Octaprenyl 3 methyl 6 methoxy 1 4 benzoquinone NADPH2 oxygen oxidoreductase, EC 1.14.13.-
   2-Octaprenyl-3-methyl-6-methoxy-1,4-benzoquinone + O2 + H+ + NADPH → H2O + 2-Octaprenyl-3-methyl-5-hydroxy-6-methoxy-1,4-benzoquinone + NADP  (c0sr)
   Genes: unknown gene

7. 3-demethylubiquinone-9 3-o-methyltransferase, EC 2.1.1.64
   2-Octaprenyl-3-methyl-5-hydroxy-6-methoxy-1,4-benzoquinone + S-Adenosyl-L-methionine → Ubiquinone-8 + H+ + S-Adenosyl-homocysteine  (c0sr)
   Genes: unknown gene

8. L-Tyrosine:2-oxoglutarate aminotransferase, EC 2.6.1.1, 2.6.1.5, 2.6.1.57
   2-Oxoglutarate + L-Tyrosine ⇌ L-Glutamate + p-hydroxyphenylpyruvate  (c0bf)
   Genes: fig|6666666.1032887.peg.812 or fig|6666666.1032887.peg.4031 or fig|6666666.1032887.peg.4031 or (unknown gene and (fig|6666666.1032887.peg.1910 or fig|6666666.1032887.peg.3598))

9. S adenosyl L methionine 3 all trans octaprenylbenzene 1 2 diol 2 O methyltransferase, EC 2.1.1.222
   2-Octaprenyl-6-hydroxyphenol + S-Adenosyl-L-methionine → 2-Octaprenyl-6-methoxyphenol + S-Adenosyl-homocysteine + H+  (c0bf)
   Genes: unknown gene

10. rxn03397_c0bf, EC 2.1.1.201
   S-Adenosyl-L-methionine + 2-Octaprenyl-6-methoxy-1,4-benzoquinone → 2-Octaprenyl-3-methyl-6-methoxy-1,4-benzoquinone + S-Adenosyl-homocysteine + H+  (c0bf)
   Genes: unknown gene

11. 2 Octaprenyl 3 methyl 6 methoxy 1 4 benzoquinone NADPH2 oxygen oxidoreductase, EC 1.14.13.-
   2-Octaprenyl-3-methyl-6-methoxy-1,4-benzoquinone + H+ + O2 + NADPH → 2-Octaprenyl-3-methyl-5-hydroxy-6-methoxy-1,4-benzoquinone + H2O + NADP  (c0bf)
   Genes: unknown gene

12. 3-demethylubiquinone-9 3-o-methyltransferase, EC 2.1.1.64
   S-Adenosyl-L-methionine + 2-Octaprenyl-3-methyl-5-hydroxy-6-methoxy-1,4-benzoquinone → H+ + Ubiquinone-8 + S-Adenosyl-homocysteine  (c0bf)
   Genes: unknown gene

13. all trans octaprenyl diphosphate 4 hydroxybenzoate 3 octaprenyltransferase, EC 2.5.1.-, 2.5.1.39
   4-Hydroxybenzoate + Farnesylfarnesylgeraniol → 3-Octaprenyl-4-hydroxybenzoate + H+ + PPi  (c0bf)
   Genes: unknown gene

14. 3 octaprenyl 4 hydroxybenzoate carboxy lyase, EC 4.1.1.-
   3-Octaprenyl-4-hydroxybenzoate + H+ → 2-Octaprenylphenol + CO2  (c0bf)
   Genes: unknown gene